Path2Models BMID000000142629: Pyruvate metabolism
Organism: Lactococcus lactis subsp. lactis IO-1
26 reactions and 31 genes.
The model assigns no subsystems; reactions are grouped by the KEGG pathway of their KEGG reaction, so a group may be only a fragment of its pathway. Arrows are two-way because the pipeline did not curate directions.

- CoA + acetoacetyl-CoA(4-) ⇌ 2 acetyl-CoA(4-) in the intracellular. Acetyl-CoA:acetyl-CoA C-acetyltransferase (EC 2.3.1.16, 2.3.1.9), encoded by lilo_1495 or lilo_1766.
- dihydrolipoylprotein + acetyl-CoA(4-) ⇌ CoA + [Dihydrolipoyllysine-residue acetyltransferase] S-acetyldihydrolipoyllysine in the intracellular. acetyl-CoA:enzyme N6-(dihydrolipoyl)lysine S-acetyltransferase (EC 2.3.1.12), encoded by lilo_0034 or lilo_0033 or lilo_0035 or lilo_0036.
- H(+) + [Dihydrolipoyllysine-residue acetyltransferase] S-acetyldihydrolipoyllysine + Thiamine diphosphate ⇌ 2-Hydroxyethyl-ThPP + Enzyme N6-(lipoyl)lysine in the intracellular. R03270 (EC 1.2.4.1), encoded by lilo_0035 or lilo_0036 or lilo_0033 or lilo_0034.
- H(+) + H(+) + pyruvate + Thiamine diphosphate ⇌ CO(2) + 2-Hydroxyethyl-ThPP in the intracellular. pyruvate:thiamin diphosphate acetaldehydetransferase (decarboxylating) (EC 1.2.4.1, 2.2.1.6, 4.1.1.1), encoded by lilo_0035 or lilo_0036 or lilo_1086 or lilo_1113 or lilo_1114 or lilo_0033 or lilo_0034.
- NAD(+) + (S)-malate ⇌ NADH(2-) + CO(2) + pyruvate in the intracellular. (S)-malate:NAD+ oxidoreductase (decarboxylating) (EC 1.1.1.38, 1.1.1.39, 1.1.1.40, 4.1.1.3), encoded by lilo_0851.
- H(+) + pyruvate + dioxygen + phosphate ⇌ CO(2) + hydrogen peroxide + acetyl phosphate(2-) in the intracellular. Pyruvate:oxygen 2-oxidoreductase (phosphorylating) (EC 1.2.3.3), encoded by lilo_2033.
- CoA + acetyl phosphate(2-) ⇌ acetyl-CoA(4-) + phosphate in the intracellular. acetyl-CoA:phosphate acetyltransferase (EC 2.3.1.8), encoded by lilo_1637.
- H2O + acetyl-CoA(4-) + 3-methyl-2-oxobutanoate ⇌ H(+) + CoA + (2S)-2-isopropylmalate(2-) in the intracellular. acetyl-CoA:3-methyl-2-oxobutanoate C-acetyltransferase (thioester-hydrolysing, carboxymethyl-forming) (EC 2.3.3.13, 4.1.3.12), encoded by lilo_1107.
- H(+) + NADH(2-) + acetyl-CoA(4-) ⇌ CoA + acetaldehyde + NAD(+) in the intracellular. acetaldehyde:NAD+ oxidoreductase (CoA-acetylating) (EC 1.2.1.10), encoded by lilo_2129.
- H(+) + NADH(2-) + pyruvate ⇌ (S)-lactate + NAD(+) in the intracellular. (S)-Lactate:NAD+ oxidoreductase (EC 1.1.1.27), encoded by lilo_0339 or lilo_0407 or lilo_1030 or lilo_1305.
- 2 H(+) + pyruvate + 2 ferrocytochrome c ⇌ (S)-lactate + 2 ferricytochrome c in the intracellular. (S)-Lactate:ferricytochrome-c 2-oxidoreductase (EC 1.1.2.3), encoded by lilo_0339 or lilo_0407 or lilo_1030 or lilo_1305.
- pyruvate + (S)-malate ⇌ (S)-lactate + oxaloacetate in the intracellular. (S)-Lactate:oxaloacetate oxidoreductase (EC 1.1.99.7), encoded by lilo_0339 or lilo_0407 or lilo_1030 or lilo_1305.
- pyruvate + ATP + bicarbonate ⇌ H(+) + oxaloacetate + ADP + phosphate in the intracellular. Pyruvate:carbon-dioxide ligase (ADP-forming) (EC 6.4.1.1), encoded by lilo_0537.
- H(+) + oxaloacetate ⇌ CO(2) + pyruvate in the intracellular. oxaloacetate carboxy-lyase (pyruvate-forming) (EC 1.1.1.38, 1.1.1.40, 4.1.1.-, 4.1.1.3), encoded by lilo_0537.
- H(+) + CO(2) + reduced ferredoxin + acetyl-CoA(4-) ⇌ CoA + oxidized ferredoxin + pyruvate in the intracellular. pyruvate:ferredoxin 2-oxidoreductase (CoA-acetylating) (EC 1.2.7.-, 1.2.7.1), encoded by lilo_0033 or lilo_0034 or lilo_0035 or lilo_0036 or lilo_0532 or lilo_0387.
- pyruvate + ATP ⇌ H(+) + ADP + phosphoenolpyruvate in the intracellular. ATP:pyruvate 2-O-phosphotransferase (EC 2.7.1.40), encoded by lilo_1306.
- pyruvate + ribonucleoside triphosphate ⇌ ribonucleoside diphosphate + phosphoenolpyruvate in the intracellular. NTP:pyruvate O2-phosphotransferase (EC 2.7.1.40), encoded by lilo_1306.
- H2O + pyruvate + ATP ⇌ 2 H(+) + AMP + phosphoenolpyruvate + phosphate in the intracellular. ATP:pyruvate,water phosphotransferase (EC 2.7.9.2), encoded by lilo_1306.
- CoA + pyruvate ⇌ acetyl-CoA(4-) + formate in the intracellular. Acetyl-CoA:formate C-acetyltransferase (EC 1.97.1.4, 2.3.1.54), encoded by lilo_0532 or lilo_0033 or lilo_0034 or lilo_0035 or lilo_0036.
- H(+) + malonyl-CoA(5-) + ADP + phosphate ⇌ acetyl-CoA(4-) + ATP + bicarbonate in the intracellular. Acetyl-CoA:carbon-dioxide ligase (ADP-forming) (EC 6.4.1.2), encoded by lilo_0707 or lilo_0709 or lilo_0710 or lilo_0711.
- H(+) + NADH(2-) + Enzyme N6-(lipoyl)lysine ⇌ dihydrolipoylprotein + NAD(+) in the intracellular. enzyme N6-(dihydrolipoyl)lysine:NAD+ oxidoreductase (EC 1.8.1.4), encoded by lilo_0033 or lilo_0034 or lilo_0035 or lilo_0036.
- acetyl phosphate(2-) + ADP ⇌ acetate + ATP in the intracellular. ATP:acetate phosphotransferase (EC 2.7.2.1, 2.7.2.15), encoded by lilo_2001 or lilo_2002.
- H2O + acetyl phosphate(2-) ⇌ H(+) + acetate + phosphate in the intracellular. Acetyl phosphate phosphohydrolase (EC 3.6.1.7), encoded by lilo_0492.
- acetyl phosphate(2-) + phosphate ⇌ diphosphate(3-) + acetate in the intracellular. diphosphate:acetate phosphotransferase (EC 2.7.2.12), encoded by lilo_2001 or lilo_2002.
- methylglyoxal + glutathione ⇌ (R)-S-lactoylglutathionate(1-) in the intracellular. (R)-S-Lactoylglutathione methylglyoxal-lyase (isomerizing) (EC 4.4.1.5), encoded by lilo_1264.
- succinate(2-) + Ubiquinone ⇌ Ubiquinol + fumarate(2-) in the intracellular. Succinate:ubiquinone oxidoreductase (EC 1.3.5.1), encoded by lilo_1026.